Lactobacillus rhamnosus strain Lrh14 (Tjmoutinho/Lactobacillus): genome-scale metabolic model of Lacticaseibacillus rhamnosus
File 47715.167.xml in the GitHub repository Tjmoutinho/Lactobacillus.

The model has 1118 reactions, 1170 metabolites and 620 genes. Metabolites by compartment: cytosol 1067, extracellular 103.
The model file names no subsystems; reactions are grouped by the subsystem or pathway that their identifiers have in BiGG, VMH, KEGG or MetaCyc, so a group may be only a fragment of its pathway.

Subsystems (reactions, genes):
- Reactions with no subsystem: 300, 225
- Transport: 108, 108
- Exchange and demand reactions: 104, 0
- Purine metabolism: 52, 39
- Pyrimidine metabolism: 45, 37
- Glycolysis / Gluconeogenesis: 23, 35
- Glycine, serine and threonine metabolism: 20, 21
- Pentose phosphate pathway: 19, 28
- Galactose metabolism: 17, 29
- Histidine metabolism: 15, 15
- Amino sugar and nucleotide sugar metabolism: 15, 18
- Pentose and glucuronate interconversions: 14, 17
- Porphyrin and chlorophyll metabolism: 14, 3
- Starch and sucrose metabolism: 12, 13
- Arginine and proline metabolism: 12, 9
- Alanine, aspartate and glutamate metabolism: 12, 13
- Fatty acid biosynthesis: 12, 5
- One carbon pool by folate: 11, 7
- Pantothenate and CoA biosynthesis: 10, 6
- Glycerophospholipid metabolism: 10, 9
- Pyruvate metabolism: 10, 20
- Fructose and mannose metabolism: 10, 17
- Nicotinate and nicotinamide metabolism: 10, 9
- Terpenoid backbone biosynthesis: 9, 11
- Cysteine and methionine metabolism: 9, 12
- Streptomycin biosynthesis: 8, 13
- Lysine biosynthesis: 8, 6
- Propanoate metabolism: 8, 11
- Glyoxylate and dicarboxylate metabolism: 8, 8
- Peptidoglycan biosynthesis: 7, 5
- Thiamine metabolism: 7, 8
- Phenylalanine, tyrosine and tryptophan biosynthesis: 7, 9
- Naphthalene degradation: 7, 3
- Ubiquinone and other terpenoid-quinone biosynthesis: 7, 6
- Primary bile acid biosynthesis: 6, 2
- Vitamin B6 metabolism: 6, 4
- Fatty acid elongation: 6, 1
- Inositol phosphate metabolism: 6, 7
- Anthocyanin biosynthesis: 6, 1
- Glutathione metabolism: 5, 6
- Sphingolipid metabolism: 4, 3
- Atrazine degradation: 4, 3
- Retinol metabolism: 4, 3
- Carbon fixation in photosynthetic organisms: 4, 6
- Valine, leucine and isoleucine degradation: 4, 2
- Folate biosynthesis: 4, 2
- Tryptophan metabolism: 4, 3
- Methane metabolism: 3, 6
- Phenylalanine metabolism: 3, 6
- Citrate cycle (TCA cycle): 3, 2
- Glycerolipid metabolism: 3, 5
- Ascorbate and aldarate metabolism: 3, 4
- Taurine and hypotaurine metabolism: 3, 5
- Geraniol degradation: 3, 1
- Riboflavin metabolism: 3, 2
- Chloroalkane and chloroalkene degradation: 3, 3
- Drug metabolism - cytochrome P450: 3, 2
- Butanoate metabolism: 3, 4
- D-Glutamine and D-glutamate metabolism: 3, 3
- Limonene and pinene degradation: 2, 1
- glycerol-3-phosphate to cytochrome bo oxidase electron transfer: 2, 1
- beta-Alanine metabolism: 2, 3
- Fatty Acid Degradation: 2, 3
- Steroid biosynthesis: 2, 1
- Arachidonic acid metabolism: 2, 1
- Ether lipid metabolism: 2, 1
- Polycyclic aromatic hydrocarbon degradation: 2, 1
- Lysine degradation: 2, 1
- D-Alanine metabolism: 2, 2
- Carotenoid biosynthesis: 2, 2
- Glycosphingolipid biosynthesis - ganglio series: 2, 2
- Benzoate degradation: 2, 2
- long-chain fatty acid activation: 2, 1
- Drug metabolism - other enzymes: 2, 2
- C5-Branched dibasic acid metabolism: 2, 2
- Tyrosine metabolism: 2, 4
- glycine betaine biosynthesis IV (from glycine): 2, 0
- superpathway of chorismate metabolism: 2, 0
- S-adenosyl-L-methionine cycle I: 1, 1
- superpathway of purines degradation in plants: 1, 1
- (aminomethyl)phosphonate degradation: 1, 1
- Phosphonate and phosphinate metabolism: 1, 1
- pyruvate fermentation to opines: 1, 1
- fructan biosynthesis: 1, 2
- glycerol degradation I: 1, 2
- citrate lyase activation: 1, 1
- Clavulanic acid biosynthesis: 1, 1
- Aminobenzoate degradation: 1, 1
- Synthesis and degradation of ketone bodies: 1, 1
- Lipoic acid metabolism: 1, 1
- succinoglycan biosynthesis: 1, 2
- Selenocompound metabolism: 1, 2
- Flavone and flavonol biosynthesis: 1, 1
- rubber biosynthesis: 1, 1
- Nitrogen metabolism: 1, 1
- sophoraflavanone G biosynthesis: 1, 1
- glycerol degradation V: 1, 3
- heterolactic fermentation: 1, 2
- ATP biosynthesis: 1, 5
- Lipopolysaccharide biosynthesis: 1, 1
- superpathway of methylglyoxal degradation: 1, 2
- aerobic respiration I (cytochrome c): 1, 1
- dibenzothiophene desulfurization: 1, 1
- lactose degradation II: 1, 1
- Cyanoamino acid metabolism: 1, 1
- ophiobolin F biosynthesis: 1, 3
- Metabolism of xenobiotics by cytochrome P450: 1, 2
- vicianin bioactivation: 1, 1
- L-lysine biosynthesis V: 1, 1
- superpathway of cytosolic glycolysis (plants), pyruvate dehydrogenase and TCA cycle: 1, 1
- Styrene degradation: 1, 1
- sedoheptulose bisphosphate bypass: 1, 2
- pentose phosphate pathway (oxidative branch) I: 1, 1
- 2'-deoxymugineic acid phytosiderophore biosynthesis: 1, 1
- superpathway of pentose and pentitol degradation: 1, 1
- enterobacterial common antigen biosynthesis: 1, 0
- poly(ribitol phosphate) wall teichoic acid biosynthesis I (B. subtilis): 1, 0
- L-leucine degradation I: 1, 0
- L-isoleucine degradation I: 1, 0

Biomass reaction GramPositiveBiomass auto biomass: 41.2914 ATP + 0.00793966 NAD + 0.00793966 NADP + 0.00793966 CoA + 0.00793966 FAD + 0.00793966 Pyridoxal phosphate + 0.00793966 S-Adenosyl-L-methionine + 0.261005 L-Glutamate + 0.00793966 Heme + 0.00793966 Mn2+ + 0.409331 Glycine + 0.00793966 Zn2+ + 0.267561 L-Alanine + 0.0424026 GTP + 0.323695 L-Lysine + 0.148326 L-Aspartate + 0.00793966 GSH + 0.00793966 Sulfate + 0.193398 L-Arginine + 0.0261242 CTP + 0.261005 L-Glutamine + 0.216753 L-Serine + 0.00793966 TPP + 0.00793966 Cu2+ + 0.113498 L-Methionine + 0.0282247 UTP + 0.00793966 Ca2+ + 0.0544956 L-Tryptophan + 0.176189 L-Phenylalanine + 41.257 H+ + 0.11104 L-Tyrosine + 0.056954 L-Cysteine + 0.00793966 Tetrahydrofolate + 0.00793966 Cl- + 0.34746 L-Leucine + 0.0143294 dATP + 0.00793966 Putrescine + 0.0819482 L-Histidine + 0.161028 L-Proline + 0.148326 L-Asparagine + 0.00793966 Co2+ + 0.307716 L-Valine + 0.186842 L-Threonine + 0.00793966 Calomide + 0.00793966 10-Formyltetrahydrofolate + 0.00793966 K+ + 0.00793966 Riboflavin + 0.0125449 dGTP + 0.00793966 Mg + 0.00793966 Spermidine + 0.270429 L-Isoleucine + 0.00793966 5-Methyltetrahydrofolate + 0.0125449 dCTP + 0.0143294 TTP + 0.00793966 Siroheme + 0.00180606 Bactoprenyl diphosphate + 0.00793966 Fe2+ + 0.00793966 fe3 + 0.00180606 tcam + 0.00793966 ACP + 0.00793966 2-Demethylmenaquinone 8 + 0.00793966 Menaquinone 8 + 0.00858713 phosphatidylethanolamine dioctadecanoyl + 0.00858713 Phosphatidylglycerol dioctadecanoyl + 0.00793966 Ubiquinone-8 + 0.00180606 Peptidoglycan polymer (n subunits) + 0.00180606 glycerol teichoic acid (n=45), linked, unsubstituted + 0.00180606 glycerol teichoic acid (n=45), linked, D-ala substituted + 0.00180606 glycerol teichoic acid (n=45), linked, glucose substituted + 0.00858713 Diisoheptadecanoylphosphatidylethanolamine + 0.00858713 Dianteisoheptadecanoylphosphatidylethanolamine + 0.00858713 Diisoheptadecanoylphosphatidylglycerol + 0.00858713 Dianteisoheptadecanoylphosphatidylglycerol + 0.00180606 Stearoyllipoteichoic acid (n=24), linked, unsubstituted + 0.00180606 Isoheptadecanoyllipoteichoic acid (n=24), linked, unsubstituted + 0.00180606 Anteisoheptadecanoyllipoteichoic acid (n=24), linked, unsubstituted + 0.00180606 Stearoyllipoteichoic acid (n=24), linked, glucose substituted + 0.00180606 Isoheptadecanoyllipoteichoic acid (n=24), linked, glucose substituted + 0.00180606 Anteisoheptadecanoyllipoteichoic acid (n=24), linked, glucose substituted + 0.00180606 Stearoyllipoteichoic acid (n=24), linked, N-acetyl-D-glucosamine + 0.00180606 Isoheptadecanoyllipoteichoic acid (n=24), linked, N-acetyl-D-glucosamine + 0.00180606 Anteisoheptadecanoyllipoteichoic acid (n=24), linked, N-acetyl-D-glucosamine + 0.00180606 Stearoyllipoteichoic acid (n=24), linked, D-alanine substituted + 0.00180606 Isoheptadecanoyllipoteichoic acid (n=24), linked, D-alanine substituted + 0.00180606 Anteisoheptadecanoyllipoteichoic acid (n=24), linked, D-alanine substituted + 0.00858713 Stearoylcardiolipin (B. subtilis) + 0.00858713 Isoheptadecanoylcardiolipin (B. subtilis) + 0.00858713 Anteisoheptadecanoylcardiolipin (B. subtilis) + Protein biosynthesis + DNA replication + RNA transcription => 45.354 H2O + 41.257 ADP + 41.2491 Phosphate + 0.184895 PPi + 0.00793966 Dimethylbenzimidazole + 0.00793966 Cobinamide + Biomass + 0.00793966 apo-ACP + 0.00722423 Peptidoglycan polymer (n-1 subunits)